Path2Models BMID000000140590: Tyrosine metabolism
Organism: Methylobacterium extorquens (strain CM4 / NCIMB 13688)
15 reactions and 7 genes.
The model assigns no subsystems; reactions are grouped by the KEGG pathway of their KEGG reaction, so a group may be only a fragment of its pathway. Arrows are two-way because the pipeline did not curate directions.

reaction | equation | compartment | EC | gene rule | PMID
MNXR4909_i: Succinate-semialdehyde:NAD+ oxidoreductase | 2 H(+) + NADH(2-) + succinate(2-) ⇌ 4-oxobutanoate + H2O + NAD(+) | intracellular | 1.2.1.16, 1.2.1.24 | Mchl_4576 | -
MNXR4910_i: Succinate-semialdehyde:NADP+ oxidoreductase | 2 H(+) + succinate(2-) + NADPH ⇌ 4-oxobutanoate + H2O + NADP(+) | intracellular | 1.2.1.16, 1.2.1.79 | Mchl_4576 | -
MNXR55694_i: L-Normetanephrine:oxygen oxidoreductase (deaminating) (copper-containing) | H2O + dioxygen + L-Normetanephrine ⇌ NH4(+) + 3-methoxy-4-hydroxyphenylglycolaldehyde + hydrogen peroxide | intracellular | 1.4.3.4 | Mchl_4843 | -
MNXR56292_i: L-Metanephrine:oxygen oxidoreductase (deaminating) (flavin-containing) | H(+) + H2O + dioxygen + Metanephrine ⇌ H(+) + 3-methoxy-4-hydroxyphenylglycolaldehyde + hydrogen peroxide + methylammonium | intracellular | 1.4.3.4 | Mchl_4843 | -
MNXR54917_i: 4-[(1R)-1-Hydroxy-2-(methylamino)ethyl]-1,2-benzenediol:oxygen oxidoreductase(deaminating)(flavin-containing) | H2O + R-adrenaline + dioxygen ⇌ 3,4-dihydroxymandelaldehyde + hydrogen peroxide + methylammonium | intracellular | 1.4.3.4 | Mchl_4843 | -
MNXR54918_i: 4-[(1R)-2-Amino-1-hydroxyethyl]-1,2-benzenediol:oxygen oxidoreductase(deaminating)(flavin-containing) | H(+) + H2O + dioxygen + noradrenaline ⇌ H(+) + NH4(+) + 3,4-dihydroxymandelaldehyde + hydrogen peroxide | intracellular | 1.4.3.4 | Mchl_4843 | -
MNXR222_i: 4-(2-Aminoethyl)-1,2-benzenediol:oxygen oxidoreductase(deaminating)(flavin-containing) | H2O + dopamine + dioxygen ⇌ 3,4-dihydroxyphenylacetaldehyde + NH4(+) + hydrogen peroxide | intracellular | 1.4.3.21, 1.4.3.4, 1.4.3.6, 1.4.9.2 | Mchl_4843 | -
MNXR179_i: 3-Methoxytyramine:oxygen oxidoreductase (deaminating) (copper-containing) | H2O + 3-methoxytyramine + dioxygen ⇌ NH4(+) + hydrogen peroxide + (4-hydroxy-3-methoxyphenyl)acetaldehyde | intracellular | 1.4.3.4 | Mchl_4843 | -
MNXR5174_i: Tyramine:oxygen oxidoreductase(deaminating)(flavin-containing) | H2O + dioxygen + tyramine ⇌ NH4(+) + hydrogen peroxide + (4-hydroxyphenyl)acetaldehyde | intracellular | 1.4.3.21, 1.4.3.22, 1.4.3.4, 1.4.3.6, 1.4.9.2 | Mchl_4843 | -
MNXR14134_i: L-Tyrosine:oxygen oxidoreductase (deaminating) | H(+) + H2O + dioxygen + L-tyrosine zwitterion ⇌ H(+) + NH4(+) + 3-(4-hydroxyphenyl)pyruvate + hydrogen peroxide | intracellular | 1.4.3.2 | Mchl_1874 or Mchl_2344 | -
MNXR32524_i: L-tyrosine:2-oxoglutarate aminotransferase | 2-oxoglutarate + L-tyrosine zwitterion ⇌ 3-(4-hydroxyphenyl)pyruvate + L-glutamate | intracellular | 2.6.1.1, 2.6.1.5, 2.6.1.57, 2.6.1.9 | Mchl_2344 or Mchl_1874 | -
MNXR18726_i: L-tyrosine:pyruvate aminotransferase | pyruvate + L-tyrosine zwitterion ⇌ 3-(4-hydroxyphenyl)pyruvate + L-alanine zwitterion | intracellular | 2.6.1.58 | Mchl_1874 or Mchl_2344 | -
MNXR3379_i: 4-Maleylacetoacetate cis-trans-isomerase | 4-maleylacetoacetate ⇌ 4-fumarylacetoacetate(2-) | intracellular | 5.2.1.2 | Mchl_2865 | -
MNXR41372_i: R03943 | H(+) + S-adenosyl-L-homocysteine + Hordenine ⇌ S-adenosyl-L-methionine + N-methyltyraminium | intracellular | 2.1.1.- | Mchl_3752 | -
MNXR14732_i: 3-fumarylpyruvate fumarylhydrolase | H2O + 3-fumarylpyruvate ⇌ H(+) + pyruvate + fumarate(2-) | intracellular | 3.7.1.-, 3.7.1.20, 3.7.1.5 | Mchl_3783 | -